KBase model GCF_000341355.1: Lysine biosynthesis
Organism: Bartonella australis AUST/NH1
8 reactions and 5 genes.
The model file names no subsystems; reactions are grouped by the subsystem or pathway that their identifiers have in BiGG, VMH, KEGG or MetaCyc, so a group may be only a fragment of its pathway.

1. rxn03012, EC 3.5.99.-
   L-2-Amino-6-oxopimelate -> H2O + H+ + tetrahydrodipicolinate  (cytosol)

2. Succinyl-CoA:2,3,4,5-tetrahydropyridine-2,6-dicarboxylate N-succinyltransferase, EC 2.3.1.117
   CoA + N-Succinyl-L-2-amino-6-oxopimelate -> H2O + Succinyl-CoA + tetrahydrodipicolinate  (cytosol)
   Genes: BANH1_RS00400

3. N-Succinyl-LL-2,6-diaminoheptanedioate amidohydrolase, EC 3.5.1.18
   H2O + N-Succinyl-L-2,6-diaminopimelate <-> Succinate + LL-2,6-Diaminopimelate  (cytosol)
   Genes: BANH1_RS00235

4. LL-2,6-Diaminoheptanedioate 2-epimerase, EC 5.1.1.7
   LL-2,6-Diaminopimelate <-> meso-2,6-Diaminopimelate  (cytosol)
   Genes: BANH1_RS06945

5. UDP-N-acetylmuramoyl-L-alanyl-D-glutamate:(L)-meso-2,6-diaminoheptanedioate gamma-ligase (ADP-forming), EC 6.3.2.13
   ATP + meso-2,6-Diaminopimelate + UDP-N-acetylmuramoyl-L-alanyl-D-glutamate -> ADP + Phosphate + H+ + UDP-N-acetylmuramoyl-L-alanyl-D-gamma-glutamyl-meso-2-6-diaminopimelate  (cytosol)
   Genes: BANH1_RS04505

6. UDP-N-acetylmuramoyl-L-alanyl-D-glutamyl-meso-2,6-diaminoheptanedioate:D-alanyl-D-alanine ligase(ADP-forming), EC 6.3.2.10, 6.3.2.15
   ATP + Ala-Ala + UDP-N-acetylmuramoyl-L-alanyl-D-gamma-glutamyl-meso-2-6-diaminopimelate -> ADP + Phosphate + H+ + UDP-N-acetylmuramoyl-L-alanyl-D-glutamyl-6-carboxy-L-lysyl-D-alanyl- D-alanine  (cytosol)

7. meso-2,6-diaminoheptanedioate carboxy-lyase (L-lysine-forming), EC 4.1.1.20
   H+ + meso-2,6-Diaminopimelate -> CO2 + L-Lysine  (cytosol)
   Genes: BANH1_RS06775

8. 2,3,4,5-Tetrahydrodipicolinate:NADP+ oxidoreductase, EC 1.3.1.26
   NADPH + H+ + Dihydrodipicolinate -> NADP + tetrahydrodipicolinate  (cytosol)

Genes: BANH1_RS06945, BANH1_RS04505, BANH1_RS06775, BANH1_RS00400, BANH1_RS00235